One subsystem of P1_C1 (Mvgnu/glyclact), a genome-scale metabolic model of an organism or community that the file does not name: 7 reactions and 6 genes.
The model file names no subsystems; reactions are grouped by the subsystem or pathway that their identifiers have in BiGG, VMH, KEGG or MetaCyc, so a group may be only a fragment of its pathway.

1. 6PHBG_2
   Cellobiose 6 phosphate C12H21O14P + H2O => D-Glucose 6-phosphate + D-Glucose + 2 H+  (cytosol)
   Genes: PJILOCCA_03605

2. Beta-fructofuranosidase
   H2O + Alpha,alpha'-Trehalose 6-phosphate <=> D-Fructose + D-Glucose 6-phosphate  (cytosol)
   Genes: PJILOCCA_01774

3. Maltose 6  phosphate glucosidase, EC 3.2.1.122
   H2O + Maltose 6'-phosphate <=> D-Glucose 6-phosphate + D-Glucose  (cytosol)
   Genes: PJILOCCA_03781

4. Alpha glucosidase, EC 3.2.1.20
   H2O + Maltose => 2 D-Glucose  (cytosol)
   Genes: PJILOCCA_03038

5. Maltose phosphorylase, EC 2.4.1.8
   Maltose + Phosphate => Beta D Glucose 1 phosphate + D-Glucose  (cytosol)
   Genes: PJILOCCA_02670

6. PGMT_2
   Beta D Glucose 1 phosphate => D-Glucose 6-phosphate  (cytosol)

7. MNXR86162
   Maltose + Phosphate => H2O + Maltose 6'-phosphate  (cytosol)
   Genes: PJILOCCA_03180

Genes: PJILOCCA_03605, PJILOCCA_01774, PJILOCCA_03781, PJILOCCA_03038, PJILOCCA_02670, PJILOCCA_03180

Subsystem: Starch and sucrose metabolism